One subsystem of Lactobacillus fermentum strain MTCC 25067 (Tjmoutinho/Lactobacillus), a genome-scale metabolic model of Limosilactobacillus fermentum: 15 reactions and 18 genes.
The model file names no subsystems; reactions are grouped by the subsystem or pathway that their identifiers have in BiGG, VMH, KEGG or MetaCyc, so a group may be only a fragment of its pathway.

- H2O + 5-Methylthioadenosine <=> Adenine + 5-Methylthio-D-ribose in the cytosol. Methylthioadenosine methylthioribohydrolase (EC 3.2.2.16, 3.2.2.9), encoded by 1613_._155_._peg_._645 and 1613_._155_._peg_._645.
- H2O + S-Adenosyl-homocysteine <=> Adenine + S-Ribosylhomocysteine in the cytosol. S-Adenosyl-L-homocysteine homocysteinylribohydrolase (EC 3.2.2.9), encoded by 1613_._155_._peg_._645 and 1613_._155_._peg_._645.
- Acetyl-CoA + L-Homoserine => CoA + O-Acetyl-L-homoserine in the cytosol. Acetyl-CoA:L-homoserine O-acetyltransferase (EC 2.3.1.31), encoded by 1613_._155_._peg_._763.
- H2S2O3 + O-Acetyl-L-homoserine + trdrd => Acetate + H+ + Sulfite + Homocysteine + trdox in the cytosol. O-acetyl-L-homoserine acetate-lyase (L-homocysteine forming), encoded by 1613_._155_._peg_._836 or 1613_._155_._peg_._837.
- L-Cysteine + O-Acetyl-L-homoserine <=> Acetate + H+ + Cystathionine in the cytosol. O-Acetyl-L-homoserine succinate-lyase (adding cysteine) (EC 2.5.1.48), encoded by 1613_._155_._peg_._836 or 1613_._155_._peg_._837.
- S-Adenosyl-L-methionine + Homocysteine <=> S-Adenosyl-homocysteine + L-Methionine + H+ in the cytosol. S-Adenosyl-L-methionine:L-homocysteine S-methyltransferase (EC 2.1.1.10), encoded by 1613_._155_._peg_._856 or 1613_._155_._peg_._858.
- H2O + ATP + L-Methionine => Phosphate + PPi + S-Adenosyl-L-methionine + H+ in the cytosol. ATP:L-methionine S-adenosyltransferase (EC 2.5.1.6), encoded by 1613_._155_._peg_._1466.
- L-Glutamate + 4-methylthio 2-oxobutyrate <=> 2-Oxoglutarate + L-Methionine in the cytosol. 2-keto-4-methylthiobutyrate transamination (EC 2.6.1.5, 2.6.1.57), encoded by 1613_._155_._peg_._381.
- L-Methionine + Tetrahydrofolate => Homocysteine + 5-Methyltetrahydrofolate in the cytosol. 5-Methyltetrahydrofolate:L-homocysteine S-methyltransferase (EC 2.1.1.13), no gene assigned.
- H2S + O-Acetyl-L-homoserine => Acetate + Homocysteine in the cytosol. O-acetyl-L-homoserine:hydrogen sulfide S-(3-amino-3-carboxypropyl)transferase (EC 2.5.1.49, 4.2.99.10), encoded by 1613_._155_._peg_._836 or 1613_._155_._peg_._837.
- NAD + 3-Mercaptolactate <=> NADH + H+ + Mercaptopyruvate in the cytosol. 3-Mercaptolactate:NAD+ oxidoreductase (EC 1.1.1.27), encoded by 1613_._155_._peg_._391 or 1613_._155_._peg_._649 or 1613_._155_._peg_._713 or 1613_._155_._peg_._714 or 1613_._155_._peg_._825.
- Succinyl-CoA + L-Homoserine => CoA + O-Succinyl-L-homoserine in the cytosol. Succinyl-CoA:L-homoserine O-succinyltransferase (EC 2.3.1.46), encoded by 1613_._155_._peg_._386 or 1613_._155_._peg_._853.
- H2O + O-Succinyl-L-homoserine => NH3 + Succinate + H+ + 2-Oxobutyrate in the cytosol. O-Succinyl-L-homoserine succinate-lyase (deaminating; 2-oxobutanoate-forming) (EC 2.5.1.48, 4.3.1.-), encoded by 1613_._155_._peg_._836 or 1613_._155_._peg_._837.
- H2S + O-Acetyl-L-serine => Acetate + L-Cysteine in the cytosol. O3-acetyl-L-serine:hydrogen-sulfide 2-amino-2-carboxyethyltransferase (EC 2.5.1.47, 2.5.1.65), encoded by 1613_._155_._peg_._387.
- H2O + L-Cysteine => NH3 + Pyruvate + H+ + H2S in the cytosol. L-Cysteine hydrogen-sulfide-lyase (deaminating; pyruvate-forming) (EC 4.1.99.1, 4.4.1.1, 4.4.1.28), encoded by 1613_._155_._peg_._1041 or 1613_._155_._peg_._835.

Genes: 1613_._155_._peg_._645, 1613_._155_._peg_._856, 1613_._155_._peg_._858, 1613_._155_._peg_._387, 1613_._155_._peg_._836, 1613_._155_._peg_._837, 1613_._155_._peg_._1041, 1613_._155_._peg_._835, 1613_._155_._peg_._1466, 1613_._155_._peg_._763, 1613_._155_._peg_._391, 1613_._155_._peg_._649, 1613_._155_._peg_._713, 1613_._155_._peg_._714, 1613_._155_._peg_._825, 1613_._155_._peg_._381, 1613_._155_._peg_._386, 1613_._155_._peg_._853

Subsystem: Cysteine and methionine metabolism